L-arginine biosynthesis III (via N-acetyl-L-citrulline) in an organism or community that the file does not name
Subsystem of GCA_900537995.1 (dienerlab/2026_strain_course), a genome-scale metabolic model of an organism or community that the file does not name. It holds 10 reactions and 9 genes.

- H2O + 2 ATP + L-Glutamine + H2CO3 => Phosphate + 2 H+ + 2 ADP + L-Glutamate + Carbamoylphosphate in the cytosol. hydrogen-carbonate:L-glutamine amido-ligase (ADP-forming, carbamate-phosphorylating) (EC 6.3.5.5), encoded by LR027880_1_609 and LR027880_1_610.
- L-Glutamate + Acetyl-CoA => H+ + CoA + N-Acetyl-L-glutamate in the cytosol. Acetyl-CoA:L-glutamate N-acetyltransferase (EC 2.3.1.1), encoded by LR027880_1_1749 or LR027880_1_2774.
- ATP + N-Acetyl-L-glutamate <=> ADP + n-acetylglutamyl-phosphate in the cytosol. ATP:N-acetyl-L-glutamate 5-phosphotransferase (EC 2.7.2.8), encoded by LR027880_1_2773.
- Phosphate + NADP + 2-Acetamido-5-oxopentanoate <=> H+ + NADPH + n-acetylglutamyl-phosphate in the cytosol. N-acetyl-L-glutamate-5-semialdehyde:NADP+ 5-oxidoreductase (phosphrylating) (EC 1.2.1.38), encoded by LR027880_1_2776.
- 2-Oxoglutarate + N-Acetylornithine <=> L-Glutamate + 2-Acetamido-5-oxopentanoate in the cytosol. N2-Acetyl-L-ornithine:2-oxoglutarate aminotransferase (EC 2.6.1.11), encoded by LR027880_1_2772.
- H2O + N-Acetylornithine <=> Acetate + Ornithine in the cytosol. N2-Acetyl-L-ornithine amidohydrolase (EC 3.5.1.16), encoded by LR027880_1_3595.
- H2O + N-Acetyl-L-citrulline <=> Acetate + Citrulline in the cytosol. N-acetyl-L-citrulline amidohydrolase (EC 3.5.1.16), encoded by LR027880_1_3595.
- ATP + L-Aspartate + Citrulline => PPi + 2 H+ + AMP + L-Argininosuccinate in the cytosol. L-Citrulline:L-aspartate ligase (AMP-forming) (EC 6.3.4.5), encoded by LR027880_1_2777.
- L-Argininosuccinate <=> Fumarate + L-Arginine in the cytosol. 2-(Nomega-L-arginino)succinate arginine-lyase (fumarate-forming) (EC 4.3.2.1), encoded by LR027880_1_1749.
- NH3 + 2 ATP + H2CO3 => Phosphate + 2 H+ + 2 ADP + Carbamoylphosphate in the cytosol. rxn07456 (EC 6.3.5.5), encoded by LR027880_1_609 and LR027880_1_610.

Genes: LR027880_1_1749, LR027880_1_2774, LR027880_1_609, LR027880_1_610, LR027880_1_3595, LR027880_1_2777, LR027880_1_2772, LR027880_1_2773, LR027880_1_2776